Reactions with no subsystem in Clostridium botulinum BKT015925 (part 3 of 27)
Subsystem of Path2Models BMID000000140584, a genome-scale metabolic model of Clostridium botulinum BKT015925. It holds 572 reactions and 12364 genes.

reaction | equation | compartment | EC | gene rule | PMID
(continued) or MetaCyc_GHKW_2013_MONOMER_1294 or MetaCyc_GHKW_2013_MONOMER_1295 or MetaCyc_GHKW_2013_MONOMER_1296 or MetaCyc_GHKW_2013_MONOMER_1297 or MetaCyc_GHKW_2013_MONOMER_1298 or MetaCyc_GHKW_2013_MONOMER_1299 or MetaCyc_GHKW_2013_MONOMER_1300 or MetaCyc_GHKW_2013_MONOMER_1301 or MetaCyc_GHKW_2013_MONOMER_1302 or MetaCyc_GHKW_2013_MONOMER_1303 or MetaCyc_GHKW_2013_MONOMER_1304 or MetaCyc_GHKW_2013_MONOMER_1305 or MetaCyc_GHKW_2013_MONOMER_1306 or MetaCyc_GHKW_2013_MONOMER_1307 or MetaCyc_GHKW_2013_MONOMER_1308 or MetaCyc_GHKW_2013_MONOMER_1309 or MetaCyc_GHKW_2013_MONOMER_1310 or MetaCyc_GHKW_2013_MONOMER_1311 or MetaCyc_GHKW_2013_MONOMER_1312 or MetaCyc_GHKW_2013_MONOMER_1313 or MetaCyc_GHKW_2013_MONOMER_1314 or MetaCyc_GHKW_2013_MONOMER_1315 or MetaCyc_GHKW_2013_MONOMER_1316 or MetaCyc_GHKW_2013_MONOMER_1317 or MetaCyc_GHKW_2013_MONOMER_1318 or MetaCyc_GHKW_2013_MONOMER_1319 or MetaCyc_GHKW_2013_MONOMER_1320 or MetaCyc_GHKW_2013_MONOMER_1321 or MetaCyc_GHKW_2013_MONOMER_1322 or MetaCyc_GHKW_2013_MONOMER_1323 or MetaCyc_GHKW_2013_MONOMER_1324 or MetaCyc_GHKW_2013_MONOMER_1325 or MetaCyc_GHKW_2013_MONOMER_1326 or MetaCyc_GHKW_2013_MONOMER_1327 or MetaCyc_GHKW_2013_MONOMER_1328 or MetaCyc_GHKW_2013_MONOMER_1329 or MetaCyc_GHKW_2013_MONOMER_1330 or MetaCyc_GHKW_2013_MONOMER_1331 or MetaCyc_GHKW_2013_MONOMER_1332 or MetaCyc_GHKW_2013_MONOMER_1333 or MetaCyc_GHKW_2013_MONOMER_1334 or MetaCyc_GHKW_2013_MONOMER_1335 or MetaCyc_GHKW_2013_MONOMER_1336 or MetaCyc_GHKW_2013_MONOMER_1337 or MetaCyc_GHKW_2013_MONOMER_1338 or MetaCyc_GHKW_2013_MONOMER_1339 or MetaCyc_GHKW_2013_MONOMER_1340 or MetaCyc_GHKW_2013_MONOMER_1341 or MetaCyc_GHKW_2013_MONOMER_1342 or MetaCyc_GHKW_2013_MONOMER_1343 or MetaCyc_GHKW_2013_MONOMER_1344 or MetaCyc_GHKW_2013_MONOMER_1345 or MetaCyc_GHKW_2013_MONOMER_1346 or MetaCyc_GHKW_2013_MONOMER_1347 or MetaCyc_GHKW_2013_MONOMER_1348 or MetaCyc_GHKW_2013_MONOMER_1349 or MetaCyc_GHKW_2013_MONOMER_1350 or MetaCyc_GHKW_2013_MONOMER_1351 or MetaCyc_GHKW_2013_MONOMER_1352 or MetaCyc_GHKW_2013_MONOMER_1353 or MetaCyc_GHKW_2013_MONOMER_1354 or MetaCyc_GHKW_2013_MONOMER_1355 or MetaCyc_GHKW_2013_MONOMER_1356 or MetaCyc_GHKW_2013_MONOMER_1357 or MetaCyc_GHKW_2013_MONOMER_1358 or MetaCyc_GHKW_2013_MONOMER_1359 or MetaCyc_GHKW_2013_MONOMER_1360 or MetaCyc_GHKW_2013_MONOMER_1361 or MetaCyc_GHKW_2013_MONOMER_1362 or MetaCyc_GHKW_2013_MONOMER_1363 or MetaCyc_GHKW_2013_MONOMER_1364 or MetaCyc_GHKW_2013_MONOMER_1365 or MetaCyc_GHKW_2013_MONOMER_1366 or MetaCyc_GHKW_2013_MONOMER_1367 or MetaCyc_GHKW_2013_MONOMER_1368 or MetaCyc_GHKW_2013_MONOMER_1369 or MetaCyc_GHKW_2013_MONOMER_1370 or MetaCyc_GHKW_2013_MONOMER_1371 or MetaCyc_GHKW_2013_MONOMER_1372 or MetaCyc_GHKW_2013_MONOMER_1373 or MetaCyc_GHKW_2013_MONOMER_1374 or MetaCyc_GHKW_2013_MONOMER_1375 or MetaCyc_GHKW_2013_MONOMER_1376 or MetaCyc_GHKW_2013_MONOMER_1377 or MetaCyc_GHKW_2013_MONOMER_1378 or MetaCyc_GHKW_2013_MONOMER_1379 or MetaCyc_GHKW_2013_MONOMER_1380 or MetaCyc_GHKW_2013_MONOMER_1381 or MetaCyc_GHKW_2013_MONOMER_1382 or MetaCyc_GHKW_2013_MONOMER_1383 or MetaCyc_GHKW_2013_MONOMER_1384 or MetaCyc_GHKW_2013_MONOMER_1385 or MetaCyc_GHKW_2013_MONOMER_1386 or MetaCyc_GHKW_2013_MONOMER_1387 or MetaCyc_GHKW_2013_MONOMER_1388 or MetaCyc_GHKW_2013_MONOMER_1389 or MetaCyc_GHKW_2013_MONOMER_1390 or MetaCyc_GHKW_2013_MONOMER_1391 or MetaCyc_GHKW_2013_MONOMER_1392 or MetaCyc_GHKW_2013_MONOMER_1393 or MetaCyc_GHKW_2013_MONOMER_1394 or MetaCyc_GHKW_2013_MONOMER_1395 or MetaCyc_GHKW_2013_MONOMER_1396 or MetaCyc_GHKW_2013_MONOMER_1397 or MetaCyc_GHKW_2013_MONOMER_1398 or MetaCyc_GHKW_2013_MONOMER_1399 or MetaCyc_GHKW_2013_MONOMER_1400 or MetaCyc_GHKW_2013_MONOMER_1401 or MetaCyc_GHKW_2013_MONOMER_1402 or MetaCyc_GHKW_2013_MONOMER_1403 or MetaCyc_GHKW_2013_MONOMER_1404 or MetaCyc_GHKW_2013_MONOMER_1405 or MetaCyc_GHKW_2013_MONOMER_1406 or MetaCyc_GHKW_2013_MONOMER_1407 or MetaCyc_GHKW_2013_MONOMER_1408 or MetaCyc_GHKW_2013_MONOMER_1409 or MetaCyc_GHKW_2013_MONOMER_1410 or MetaCyc_GHKW_2013_MONOMER_1411 or MetaCyc_GHKW_2013_MONOMER_1412 or MetaCyc_GHKW_2013_MONOMER_1413 or MetaCyc_GHKW_2013_MONOMER_1414 or MetaCyc_GHKW_2013_MONOMER_1415 or MetaCyc_GHKW_2013_MONOMER_1416 or MetaCyc_GHKW_2013_MONOMER_1417 or MetaCyc_GHKW_2013_MONOMER_1418 or MetaCyc_GHKW_2013_MONOMER_1419 or MetaCyc_GHKW_2013_MONOMER_1420 or MetaCyc_GHKW_2013_MONOMER_1421 or MetaCyc_GHKW_2013_MONOMER_1422 or MetaCyc_GHKW_2013_MONOMER_1423 or MetaCyc_GHKW_2013_MONOMER_1424 or MetaCyc_GHKW_2013_MONOMER_1425 or MetaCyc_GHKW_2013_MONOMER_1426 or MetaCyc_GHKW_2013_MONOMER_1427 or MetaCyc_GHKW_2013_MONOMER_1428 or MetaCyc_GHKW_2013_MONOMER_1429 or MetaCyc_GHKW_2013_MONOMER_1430 or MetaCyc_GHKW_2013_MONOMER_1431 or MetaCyc_GHKW_2013_MONOMER_1432 or MetaCyc_GHKW_2013_MONOMER_1433 or MetaCyc_GHKW_2013_MONOMER_1434 or MetaCyc_GHKW_2013_MONOMER_1435 or MetaCyc_GHKW_2013_MONOMER_1436 or MetaCyc_GHKW_2013_MONOMER_1437 or MetaCyc_GHKW_2013_MONOMER_1438 or MetaCyc_GHKW_2013_MONOMER_1439 or MetaCyc_GHKW_2013_MONOMER_1440 or MetaCyc_GHKW_2013_MONOMER_1441 or MetaCyc_GHKW_2013_MONOMER_1442 or MetaCyc_GHKW_2013_MONOMER_1443 or MetaCyc_GHKW_2013_MONOMER_1444 or MetaCyc_GHKW_2013_MONOMER_1445 or MetaCyc_GHKW_2013_MONOMER_1446 or MetaCyc_GHKW_2013_MONOMER_1447 or MetaCyc_GHKW_2013_MONOMER_1448 or MetaCyc_GHKW_2013_MONOMER_1449 or MetaCyc_GHKW_2013_MONOMER_1450 or MetaCyc_GHKW_2013_MONOMER_1451 or MetaCyc_GHKW_2013_MONOMER_1452 or MetaCyc_GHKW_2013_MONOMER_1453 or MetaCyc_GHKW_2013_MONOMER_1454 or MetaCyc_GHKW_2013_MONOMER_1455 or MetaCyc_GHKW_2013_MONOMER_1456 or MetaCyc_GHKW_2013_MONOMER_1457 or MetaCyc_GHKW_2013_MONOMER_1458 or MetaCyc_GHKW_2013_MONOMER_1459 or MetaCyc_GHKW_2013_MONOMER_1460 or MetaCyc_GHKW_2013_MONOMER_1461 or MetaCyc_GHKW_2013_MONOMER_1462 or MetaCyc_GHKW_2013_MONOMER_1463 or MetaCyc_GHKW_2013_MONOMER_1464 or MetaCyc_GHKW_2013_MONOMER_1465 or MetaCyc_GHKW_2013_MONOMER_1466 or MetaCyc_GHKW_2013_MONOMER_1467 or MetaCyc_GHKW_2013_MONOMER_1468 or MetaCyc_GHKW_2013_MONOMER_1469 or MetaCyc_GHKW_2013_MONOMER_1470 or MetaCyc_GHKW_2013_MONOMER_1471 or MetaCyc_GHKW_2013_MONOMER_1472 or MetaCyc_GHKW_2013_MONOMER_1473 or MetaCyc_GHKW_2013_MONOMER_1474 or MetaCyc_GHKW_2013_MONOMER_1475 or MetaCyc_GHKW_2013_MONOMER_1476 or MetaCyc_GHKW_2013_MONOMER_1477 or MetaCyc_GHKW_2013_MONOMER_1478 or MetaCyc_GHKW_2013_MONOMER_1479 or MetaCyc_GHKW_2013_MONOMER_1480 or MetaCyc_GHKW_2013_MONOMER_1481 or MetaCyc_GHKW_2013_MONOMER_1482 or MetaCyc_GHKW_2013_MONOMER_1483 or MetaCyc_GHKW_2013_MONOMER_1484 or MetaCyc_GHKW_2013_MONOMER_1485 or MetaCyc_GHKW_2013_MONOMER_1486 or MetaCyc_GHKW_2013_MONOMER_1487 or MetaCyc_GHKW_2013_MONOMER_1488 or MetaCyc_GHKW_2013_MONOMER_1489 or MetaCyc_GHKW_2013_MONOMER_1490 or MetaCyc_GHKW_2013_MONOMER_1491 or MetaCyc_GHKW_2013_MONOMER_1492 or MetaCyc_GHKW_2013_MONOMER_1493 or MetaCyc_GHKW_2013_MONOMER_1494 or MetaCyc_GHKW_2013_MONOMER_1495 or MetaCyc_GHKW_2013_MONOMER_1496 or MetaCyc_GHKW_2013_MONOMER_1497 or MetaCyc_GHKW_2013_MONOMER_1498 or MetaCyc_GHKW_2013_MONOMER_1499 or MetaCyc_GHKW_2013_MONOMER_1500 or MetaCyc_GHKW_2013_MONOMER_1501 or MetaCyc_GHKW_2013_MONOMER_1502 or MetaCyc_GHKW_2013_MONOMER_1503 or MetaCyc_GHKW_2013_MONOMER_1504 or MetaCyc_GHKW_2013_MONOMER_1505 or MetaCyc_GHKW_2013_MONOMER_1506 or MetaCyc_GHKW_2013_MONOMER_1507 or MetaCyc_GHKW_2013_MONOMER_1508 or MetaCyc_GHKW_2013_MONOMER_1509 or MetaCyc_GHKW_2013_MONOMER_1510 or MetaCyc_GHKW_2013_MONOMER_1511 or MetaCyc_GHKW_2013_MONOMER_1512 or MetaCyc_GHKW_2013_MONOMER_1513 or MetaCyc_GHKW_2013_MONOMER_1514 or MetaCyc_GHKW_2013_MONOMER_1515 or MetaCyc_GHKW_2013_MONOMER_1516 or MetaCyc_GHKW_2013_MONOMER_1517 or MetaCyc_GHKW_2013_MONOMER_1518 or MetaCyc_GHKW_2013_MONOMER_1519 or MetaCyc_GHKW_2013_MONOMER_1520 or MetaCyc_GHKW_2013_MONOMER_1521 or MetaCyc_GHKW_2013_MONOMER_1522 or MetaCyc_GHKW_2013_MONOMER_1523 or MetaCyc_GHKW_2013_MONOMER_1524 or MetaCyc_GHKW_2013_MONOMER_1525 or MetaCyc_GHKW_2013_MONOMER_1526 or MetaCyc_GHKW_2013_MONOMER_1527 or MetaCyc_GHKW_2013_MONOMER_1528 or MetaCyc_GHKW_2013_MONOMER_1529 or MetaCyc_GHKW_2013_MONOMER_1530 or MetaCyc_GHKW_2013_MONOMER_1531 or MetaCyc_GHKW_2013_MONOMER_1532 or MetaCyc_GHKW_2013_MONOMER_1533 or MetaCyc_GHKW_2013_MONOMER_1534 or MetaCyc_GHKW_2013_MONOMER_1535 or MetaCyc_GHKW_2013_MONOMER_1536 or MetaCyc_GHKW_2013_MONOMER_1537 or MetaCyc_GHKW_2013_MONOMER_1538 or MetaCyc_GHKW_2013_MONOMER_1539 or MetaCyc_GHKW_2013_MONOMER_1540 or MetaCyc_GHKW_2013_MONOMER_1541 or MetaCyc_GHKW_2013_MONOMER_1542 or MetaCyc_GHKW_2013_MONOMER_1543 or MetaCyc_GHKW_2013_MONOMER_1544 or MetaCyc_GHKW_2013_MONOMER_1545 or MetaCyc_GHKW_2013_MONOMER_1546 or MetaCyc_GHKW_2013_MONOMER_1547 or MetaCyc_GHKW_2013_MONOMER_1548 or MetaCyc_GHKW_2013_MONOMER_1549 or MetaCyc_GHKW_2013_MONOMER_1550 or MetaCyc_GHKW_2013_MONOMER_1551 or MetaCyc_GHKW_2013_MONOMER_1552 or MetaCyc_GHKW_2013_MONOMER_1553 or MetaCyc_GHKW_2013_MONOMER_1554 or MetaCyc_GHKW_2013_MONOMER_1555 or MetaCyc_GHKW_2013_MONOMER_1556 or MetaCyc_GHKW_2013_MONOMER_1557 or MetaCyc_GHKW_2013_MONOMER_1558 or MetaCyc_GHKW_2013_MONOMER_1559 or MetaCyc_GHKW_2013_MONOMER_1560 or MetaCyc_GHKW_2013_MONOMER_1561 or MetaCyc_GHKW_2013_MONOMER_1562 or MetaCyc_GHKW_2013_MONOMER_1563 or MetaCyc_GHKW_2013_MONOMER_1564 or MetaCyc_GHKW_2013_MONOMER_1565 or MetaCyc_GHKW_2013_MONOMER_1566 or MetaCyc_GHKW_2013_MONOMER_1567 or MetaCyc_GHKW_2013_MONOMER_1568 or MetaCyc_GHKW_2013_MONOMER_1569 or MetaCyc_GHKW_2013_MONOMER_1570 or MetaCyc_GHKW_2013_MONOMER_1571 or MetaCyc_GHKW_2013_MONOMER_1572 or MetaCyc_GHKW_2013_MONOMER_1573 or MetaCyc_GHKW_2013_MONOMER_1574 or MetaCyc_GHKW_2013_MONOMER_1575 or MetaCyc_GHKW_2013_MONOMER_1576 or MetaCyc_GHKW_2013_MONOMER_1577 or MetaCyc_GHKW_2013_MONOMER_1578 or MetaCyc_GHKW_2013_MONOMER_1579 or MetaCyc_GHKW_2013_MONOMER_1580 or MetaCyc_GHKW_2013_MONOMER_1581 or MetaCyc_GHKW_2013_MONOMER_1582 or MetaCyc_GHKW_2013_MONOMER_1583 or MetaCyc_GHKW_2013_MONOMER_1584 or MetaCyc_GHKW_2013_MONOMER_1585 or MetaCyc_GHKW_2013_MONOMER_1586 or MetaCyc_GHKW_2013_MONOMER_1587 or MetaCyc_GHKW_2013_MONOMER_1588 or MetaCyc_GHKW_2013_MONOMER_1589 or MetaCyc_GHKW_2013_MONOMER_1590 or MetaCyc_GHKW_2013_MONOMER_1591 or MetaCyc_GHKW_2013_MONOMER_1592 or MetaCyc_GHKW_2013_MONOMER_1593 or MetaCyc_GHKW_2013_MONOMER_1594 or MetaCyc_GHKW_2013_MONOMER_1595 or MetaCyc_GHKW_2013_MONOMER_1596 or MetaCyc_GHKW_2013_MONOMER_1597 or MetaCyc_GHKW_2013_MONOMER_1598 or MetaCyc_GHKW_2013_MONOMER_1599 or MetaCyc_GHKW_2013_MONOMER_1600 or MetaCyc_GHKW_2013_MONOMER_1601 or MetaCyc_GHKW_2013_MONOMER_1602 or MetaCyc_GHKW_2013_MONOMER_1603 or MetaCyc_GHKW_2013_MONOMER_1604 or MetaCyc_GHKW_2013_MONOMER_1605 or MetaCyc_GHKW_2013_MONOMER_1606 or MetaCyc_GHKW_2013_MONOMER_1607 or MetaCyc_GHKW_2013_MONOMER_1608 or MetaCyc_GHKW_2013_MONOMER_1609 or MetaCyc_GHKW_2013_MONOMER_1610 or MetaCyc_GHKW_2013_MONOMER_1611 or MetaCyc_GHKW_2013_MONOMER_1612 or MetaCyc_GHKW_2013_MONOMER_1613 or MetaCyc_GHKW_2013_MONOMER_1614 or MetaCyc_GHKW_2013_MONOMER_1615 or MetaCyc_GHKW_2013_MONOMER_1616 or MetaCyc_GHKW_2013_MONOMER_1617 or MetaCyc_GHKW_2013_MONOMER_1618 or MetaCyc_GHKW_2013_MONOMER_1619 or MetaCyc_GHKW_2013_MONOMER_1620 or MetaCyc_GHKW_2013_MONOMER_1621 or MetaCyc_GHKW_2013_MONOMER_1622 or MetaCyc_GHKW_2013_MONOMER_1623 or MetaCyc_GHKW_2013_MONOMER_1624 or MetaCyc_GHKW_2013_MONOMER_1625 or MetaCyc_GHKW_2013_MONOMER_1626 or MetaCyc_GHKW_2013_MONOMER_1627 or MetaCyc_GHKW_2013_MONOMER_1628 or MetaCyc_GHKW_2013_MONOMER_1629 or MetaCyc_GHKW_2013_MONOMER_1630 or MetaCyc_GHKW_2013_MONOMER_1631 or MetaCyc_GHKW_2013_MONOMER_1632 or MetaCyc_GHKW_2013_MONOMER_1633 or MetaCyc_GHKW_2013_MONOMER_1634 or MetaCyc_GHKW_2013_MONOMER_1635 or MetaCyc_GHKW_2013_MONOMER_1636 or MetaCyc_GHKW_2013_MONOMER_1637 or MetaCyc_GHKW_2013_MONOMER_1638 or MetaCyc_GHKW_2013_MONOMER_1639 or MetaCyc_GHKW_2013_MONOMER_1640 or MetaCyc_GHKW_2013_MONOMER_1641 or MetaCyc_GHKW_2013_MONOMER_1642 or MetaCyc_GHKW_2013_MONOMER_1643 or MetaCyc_GHKW_2013_MONOMER_1644 or MetaCyc_GHKW_2013_MONOMER_1645 or MetaCyc_GHKW_2013_MONOMER_1646 or MetaCyc_GHKW_2013_MONOMER_1647 or MetaCyc_GHKW_2013_MONOMER_1648 or MetaCyc_GHKW_2013_MONOMER_1649 or MetaCyc_GHKW_2013_MONOMER_1650 or MetaCyc_GHKW_2013_MONOMER_1651 or MetaCyc_GHKW_2013_MONOMER_1652 or MetaCyc_GHKW_2013_MONOMER_1653 or MetaCyc_GHKW_2013_MONOMER_1654 or MetaCyc_GHKW_2013_MONOMER_1655 or MetaCyc_GHKW_2013_MONOMER_1656 or MetaCyc_GHKW_2013_MONOMER_1657 or MetaCyc_GHKW_2013_MONOMER_1658 or MetaCyc_GHKW_2013_MONOMER_1659 or MetaCyc_GHKW_2013_MONOMER_1660 or MetaCyc_GHKW_2013_MONOMER_1661 or MetaCyc_GHKW_2013_MONOMER_1662 or MetaCyc_GHKW_2013_MONOMER_1663 or MetaCyc_GHKW_2013_MONOMER_1664 or MetaCyc_GHKW_2013_MONOMER_1665 or MetaCyc_GHKW_2013_MONOMER_1666 or MetaCyc_GHKW_2013_MONOMER_1667 or MetaCyc_GHKW_2013_MONOMER_1668 or MetaCyc_GHKW_2013_MONOMER_1669 or MetaCyc_GHKW_2013_MONOMER_1670 or MetaCyc_GHKW_2013_MONOMER_1671 or MetaCyc_GHKW_2013_MONOMER_1672 or MetaCyc_GHKW_2013_MONOMER_1673 or MetaCyc_GHKW_2013_MONOMER_1674 or MetaCyc_GHKW_2013_MONOMER_1675 or MetaCyc_GHKW_2013_MONOMER_1676 or MetaCyc_GHKW_2013_MONOMER_1677 or MetaCyc_GHKW_2013_MONOMER_1678 or MetaCyc_GHKW_2013_MONOMER_1679 or MetaCyc_GHKW_2013_MONOMER_1680 or MetaCyc_GHKW_2013_MONOMER_1681 or MetaCyc_GHKW_2013_MONOMER_1682 or MetaCyc_GHKW_2013_MONOMER_1683 or MetaCyc_GHKW_2013_MONOMER_1684 or MetaCyc_GHKW_2013_MONOMER_1685 or MetaCyc_GHKW_2013_MONOMER_1686 or MetaCyc_GHKW_2013_MONOMER_1687 or MetaCyc_GHKW_2013_MONOMER_1688 or MetaCyc_GHKW_2013_MONOMER_1689 or MetaCyc_GHKW_2013_MONOMER_1690 or MetaCyc_GHKW_2013_MONOMER_1691 or MetaCyc_GHKW_2013_MONOMER_1692 or MetaCyc_GHKW_2013_MONOMER_1693 or MetaCyc_GHKW_2013_MONOMER_1694 or MetaCyc_GHKW_2013_MONOMER_1695 or MetaCyc_GHKW_2013_MONOMER_1696 or MetaCyc_GHKW_2013_MONOMER_1697 or MetaCyc_GHKW_2013_MONOMER_1698 or MetaCyc_GHKW_2013_MONOMER_1699 or MetaCyc_GHKW_2013_MONOMER_1700 or MetaCyc_GHKW_2013_MONOMER_1701 or MetaCyc_GHKW_2013_MONOMER_1702 or MetaCyc_GHKW_2013_MONOMER_1703 or MetaCyc_GHKW_2013_MONOMER_1704 or MetaCyc_GHKW_2013_MONOMER_1705 or MetaCyc_GHKW_2013_MONOMER_1706 or MetaCyc_GHKW_2013_MONOMER_1707 or MetaCyc_GHKW_2013_MONOMER_1708 or MetaCyc_GHKW_2013_MONOMER_1709 or MetaCyc_GHKW_2013_MONOMER_1710 or MetaCyc_GHKW_2013_MONOMER_1711 or MetaCyc_GHKW_2013_MONOMER_1712 or MetaCyc_GHKW_2013_MONOMER_1713 or MetaCyc_GHKW_2013_MONOMER_1714 or MetaCyc_GHKW_2013_MONOMER_1715 or MetaCyc_GHKW_2013_MONOMER_1716 or MetaCyc_GHKW_2013_MONOMER_1717 or MetaCyc_GHKW_2013_MONOMER_1718 or MetaCyc_GHKW_2013_MONOMER_1719 or MetaCyc_GHKW_2013_MONOMER_1720 or MetaCyc_GHKW_2013_MONOMER_1721 or MetaCyc_GHKW_2013_MONOMER_1722 or MetaCyc_GHKW_2013_MONOMER_1723 or MetaCyc_GHKW_2013_MONOMER_1724 or MetaCyc_GHKW_2013_MONOMER_1725 or MetaCyc_GHKW_2013_MONOMER_1726 or MetaCyc_GHKW_2013_MONOMER_1727 or MetaCyc_GHKW_2013_MONOMER_1728 or MetaCyc_GHKW_2013_MONOMER_1729 or MetaCyc_GHKW_2013_MONOMER_1730 or MetaCyc_GHKW_2013_MONOMER_1731 or MetaCyc_GHKW_2013_MONOMER_1732 or MetaCyc_GHKW_2013_MONOMER_1733 or MetaCyc_GHKW_2013_MONOMER_1734 or MetaCyc_GHKW_2013_MONOMER_1735 or MetaCyc_GHKW_2013_MONOMER_1736 or MetaCyc_GHKW_2013_MONOMER_1737 or MetaCyc_GHKW_2013_MONOMER_1738 or MetaCyc_GHKW_2013_MONOMER_1739 or MetaCyc_GHKW_2013_MONOMER_1740 or MetaCyc_GHKW_2013_MONOMER_1741 or MetaCyc_GHKW_2013_MONOMER_1742 or MetaCyc_GHKW_2013_MONOMER_1743 or MetaCyc_GHKW_2013_MONOMER_1744 or MetaCyc_GHKW_2013_MONOMER_1745 or MetaCyc_GHKW_2013_MONOMER_1746 or MetaCyc_GHKW_2013_MONOMER_1747 or MetaCyc_GHKW_2013_MONOMER_1748 or MetaCyc_GHKW_2013_MONOMER_1749 or MetaCyc_GHKW_2013_MONOMER_1750 or MetaCyc_GHKW_2013_MONOMER_1751 or MetaCyc_GHKW_2013_MONOMER_1752 or MetaCyc_GHKW_2013_MONOMER_1753 or MetaCyc_GHKW_2013_MONOMER_1754 or MetaCyc_GHKW_2013_MONOMER_1755 or MetaCyc_GHKW_2013_MONOMER_1756 or MetaCyc_GHKW_2013_MONOMER_1757 or MetaCyc_GHKW_2013_MONOMER_1758 or MetaCyc_GHKW_2013_MONOMER_1759 or MetaCyc_GHKW_2013_MONOMER_1760 or MetaCyc_GHKW_2013_MONOMER_1761 or MetaCyc_GHKW_2013_MONOMER_1762 or MetaCyc_GHKW_2013_MONOMER_1763 or MetaCyc_GHKW_2013_MONOMER_1764 or MetaCyc_GHKW_2013_MONOMER_1765 or MetaCyc_GHKW_2013_MONOMER_1766 or MetaCyc_GHKW_2013_MONOMER_1767 or MetaCyc_GHKW_2013_MONOMER_1768 or MetaCyc_GHKW_2013_MONOMER_1769 or MetaCyc_GHKW_2013_MONOMER_1770 or MetaCyc_GHKW_2013_MONOMER_1771 or MetaCyc_GHKW_2013_MONOMER_1772 or MetaCyc_GHKW_2013_MONOMER_1773 or MetaCyc_GHKW_2013_MONOMER_1774 or MetaCyc_GHKW_2013_MONOMER_1775 or MetaCyc_GHKW_2013_MONOMER_1776 or MetaCyc_GHKW_2013_MONOMER_1777 or MetaCyc_GHKW_2013_MONOMER_1778 or MetaCyc_GHKW_2013_MONOMER_1779 or MetaCyc_GHKW_2013_MONOMER_1780 or MetaCyc_GHKW_2013_MONOMER_1781 or MetaCyc_GHKW_2013_MONOMER_1782 or MetaCyc_GHKW_2013_MONOMER_1783 or MetaCyc_GHKW_2013_MONOMER_1784 or MetaCyc_GHKW_2013_MONOMER_1785 or MetaCyc_GHKW_2013_MONOMER_1786 or MetaCyc_GHKW_2013_MONOMER_1787 or MetaCyc_GHKW_2013_MONOMER_1788 or MetaCyc_GHKW_2013_MONOMER_1789 or MetaCyc_GHKW_2013_MONOMER_1790 or MetaCyc_GHKW_2013_MONOMER_1791 or MetaCyc_GHKW_2013_MONOMER_1792 or MetaCyc_GHKW_2013_MONOMER_1793 or MetaCyc_GHKW_2013_MONOMER_1794 or MetaCyc_GHKW_2013_MONOMER_1795 or MetaCyc_GHKW_2013_MONOMER_1796 or MetaCyc_GHKW_2013_MONOMER_1797 or MetaCyc_GHKW_2013_MONOMER_1798 or MetaCyc_GHKW_2013_MONOMER_1799 or MetaCyc_GHKW_2013_MONOMER_1800 or MetaCyc_GHKW_2013_MONOMER_1801 or MetaCyc_GHKW_2013_MONOMER_1802 or MetaCyc_GHKW_2013_MONOMER_1803 or MetaCyc_GHKW_2013_MONOMER_1804 or MetaCyc_GHKW_2013_MONOMER_1805 or MetaCyc_GHKW_2013_MONOMER_1806 or MetaCyc_GHKW_2013_MONOMER_1807 or MetaCyc_GHKW_2013_MONOMER_1808 or MetaCyc_GHKW_2013_MONOMER_1809 or MetaCyc_GHKW_2013_MONOMER_1810 or MetaCyc_GHKW_2013_MONOMER_1811 or MetaCyc_GHKW_2013_MONOMER_1812 or MetaCyc_GHKW_2013_MONOMER_1813 or MetaCyc_GHKW_2013_MONOMER_1814 or MetaCyc_GHKW_2013_MONOMER_1815 or MetaCyc_GHKW_2013_MONOMER_1816 or MetaCyc_GHKW_2013_MONOMER_1817 or MetaCyc_GHKW_2013_MONOMER_1818 or MetaCyc_GHKW_2013_MONOMER_1819 or MetaCyc_GHKW_2013_MONOMER_1820 or MetaCyc_GHKW_2013_MONOMER_1821 or MetaCyc_GHKW_2013_MONOMER_1822 or MetaCyc_GHKW_2013_MONOMER_1823 or MetaCyc_GHKW_2013_MONOMER_1824 or MetaCyc_GHKW_2013_MONOMER_1825 or MetaCyc_GHKW_2013_MONOMER_1826 or MetaCyc_GHKW_2013_MONOMER_1827 or MetaCyc_GHKW_2013_MONOMER_1828 or MetaCyc_GHKW_2013_MONOMER_1829 or MetaCyc_GHKW_2013_MONOMER_1830 or MetaCyc_GHKW_2013_MONOMER_1831 or MetaCyc_GHKW_2013_MONOMER_1832 or MetaCyc_GHKW_2013_MONOMER_1833 or MetaCyc_GHKW_2013_MONOMER_1834 or MetaCyc_GHKW_2013_MONOMER_1835 or MetaCyc_GHKW_2013_MONOMER_1836 or MetaCyc_GHKW_2013_MONOMER_1837 or MetaCyc_GHKW_2013_MONOMER_1838 or MetaCyc_GHKW_2013_MONOMER_1839 or MetaCyc_GHKW_2013_MONOMER_1840 or MetaCyc_GHKW_2013_MONOMER_1841 or MetaCyc_GHKW_2013_MONOMER_1842 or MetaCyc_GHKW_2013_MONOMER_1843 or MetaCyc_GHKW_2013_MONOMER_1844 or MetaCyc_GHKW_2013_MONOMER_1845 or MetaCyc_GHKW_2013_MONOMER_1846 or MetaCyc_GHKW_2013_MONOMER_1847 or MetaCyc_GHKW_2013_MONOMER_1848 or MetaCyc_GHKW_2013_MONOMER_1849 or MetaCyc_GHKW_2013_MONOMER_1850 or MetaCyc_GHKW_2013_MONOMER_1851 or MetaCyc_GHKW_2013_MONOMER_1852 or MetaCyc_GHKW_2013_MONOMER_1853 or MetaCyc_GHKW_2013_MONOMER_1854 or MetaCyc_GHKW_2013_MONOMER_1855 or MetaCyc_GHKW_2013_MONOMER_1856 or MetaCyc_GHKW_2013_MONOMER_1857 or MetaCyc_GHKW_2013_MONOMER_1858 or MetaCyc_GHKW_2013_MONOMER_1859 or MetaCyc_GHKW_2013_MONOMER_1860 or MetaCyc_GHKW_2013_MONOMER_1861 or MetaCyc_GHKW_2013_MONOMER_1862 or MetaCyc_GHKW_2013_MONOMER_1863 or MetaCyc_GHKW_2013_MONOMER_1864 or MetaCyc_GHKW_2013_MONOMER_1865 or MetaCyc_GHKW_2013_MONOMER_1866 or MetaCyc_GHKW_2013_MONOMER_1867 or MetaCyc_GHKW_2013_MONOMER_1868 or MetaCyc_GHKW_2013_MONOMER_1869 or MetaCyc_GHKW_2013_MONOMER_1870 or MetaCyc_GHKW_2013_MONOMER_1871 or MetaCyc_GHKW_2013_MONOMER_1872 or MetaCyc_GHKW_2013_MONOMER_1873 or MetaCyc_GHKW_2013_MONOMER_1874 or MetaCyc_GHKW_2013_MONOMER_1875 or MetaCyc_GHKW_2013_MONOMER_1876 or MetaCyc_GHKW_2013_MONOMER_1877 or MetaCyc_GHKW_2013_MONOMER_1878 or MetaCyc_GHKW_2013_MONOMER_1879 or MetaCyc_GHKW_2013_MONOMER_1880